palmitate biosynthesis II (type II fatty acid synthase) in an organism or community that the file does not name
Subsystem of output_orthofinder_from_IAI1 (PaulineGHG/aucomana), a genome-scale metabolic model of an organism or community that the file does not name. It holds 29 reactions and 7 genes.

- laurate + CoA + ATP -> lauroyl-CoA + diphosphate + AMP in the cytosol. acyl-CoA synthetase (long-chain-fatty-acid--CoA ligase), encoded by EC042_1970.
- an acetoacetyl-[acp] + NADPH + H+ -> a (3R)-3-hydroxybutanoyl-[acp] + NADP+ in the cytosol. acetoacetyl-[acyl-carrier protein] reductase, encoded by EC042_1163.
- a (3R)-3-hydroxybutanoyl-[acp] -> H2O + a (2E)-but-2-enoyl-[acp] in the cytosol. (3R)-3-hydroxybutanoyl-[acyl-carrier-protein] hydratase, encoded by EC042_1039.
- a (2E)-but-2-enoyl-[acp] + NADH + H+ -> a butanoyl-[acp] + NAD+ in the cytosol. crotonyl-[acp] reductase, encoded by EC042_1414.
- a butanoyl-[acp] + a malonyl-[acp] + H+ -> a 3-oxohexanoyl-[acp] + CO2 + a soluble [acyl-carrier protein] in the cytosol. 3-oxo-hexanoyl-[acyl-carrier protein] synthase, encoded by (EC042_1165) or (EC042_1161) or (EC042_2564).
- a 3-oxohexanoyl-[acp] + NADPH + H+ -> a (3R)-3-hydroxyhexanoyl-[acp] + NADP+ in the cytosol. 3-hydroxyhexanoyl-[acyl-carrier protein] reductase, encoded by EC042_1163.
- a (3R)-3-hydroxyhexanoyl-[acp] -> a (2E)-hex-2-enoyl-[acp] + H2O in the cytosol. beta-hydroxydecanoyl thioester dehydrase, encoded by EC042_1039.
- a (2E)-hex-2-enoyl-[acp] + NADH + H+ -> a hexanoyl-[acp] + NAD+ in the cytosol. trans hex-2-enoyl-[acp]-reductase, encoded by EC042_1414.
- a hexanoyl-[acp] + a malonyl-[acp] + H+ -> a 3-oxooctanoyl-[acp] + CO2 + a soluble [acyl-carrier protein] in the cytosol. 3-oxo-octanoyl-[acyl-carrier protein] synthase, encoded by (EC042_1161) or (EC042_1165) or (EC042_2564).
- a 3-oxooctanoyl-[acp] + H+ + NADPH -> NADP+ + a (3R)-3-hydroxyoctanoyl-[acp] in the cytosol. 3-oxo-octanoyl-[acyl-carrier protein] reductase, encoded by EC042_1163.
- a (3R)-3-hydroxyoctanoyl-[acp] -> a (2E)-oct-2-enoyl-[acp] + H2O in the cytosol. beta-hydroxydecanoyl thioester dehydrase, encoded by EC042_1039.
- a (2E)-oct-2-enoyl-[acp] + NADH + H+ -> an octanoyl-[acp] + NAD+ in the cytosol. trans oct-2-enoyl-[acp] reductase, encoded by EC042_1414.
- an octanoyl-[acp] + a malonyl-[acp] + H+ -> a 3-oxodecanoyl-[acp] + CO2 + a soluble [acyl-carrier protein] in the cytosol. 3-oxo-decanoyl-[acyl-carrier protein] synthase, encoded by (EC042_1161) or (EC042_1165) or (EC042_2564).
- a 3-oxodecanoyl-[acp] + NADPH + H+ -> a (3R)-3-hydroxydecanoyl-[acp] + NADP+ in the cytosol. 3-oxo-decanoyl-[acyl-carrier protein] reductase, encoded by EC042_1163.
- a (3R)-3-hydroxydecanoyl-[acp] -> a (2E)-dec-2-enoyl-[acp] + H2O in the cytosol. beta-hydroxydecanoyl thioester dehydrase, encoded by EC042_1039.
- a (2E)-dec-2-enoyl-[acp] + NADH + H+ -> a decanoyl-[acyl-carrier protein] + NAD+ in the cytosol. trans-Δ2-decenoyl-[acp]-reductase, encoded by EC042_1414.
- a decanoyl-[acyl-carrier protein] + a malonyl-[acp] + H+ -> a 3-oxododecanoyl-[acp] + CO2 + a soluble [acyl-carrier protein] in the cytosol. 3-oxo-dodecanoyl-[acyl-carrier protein] synthase, encoded by (EC042_1161) or (EC042_2564) or (EC042_1165).
- a 3-oxododecanoyl-[acp] + NADPH + H+ -> a (3R)-3-hydroxydodecanoyl-[acp] + NADP+ in the cytosol. 3-oxo-dodecanoyl-[acyl-carrier protein] reductase, encoded by EC042_1163.
- a (3R)-3-hydroxydodecanoyl-[acp] -> a (2E)-dodec-2-enoyl-[acp] + H2O in the cytosol. beta-hydroxydecanoyl thioester dehydrase, encoded by EC042_1039.
- a (2E)-dodec-2-enoyl-[acp] + NADH + H+ -> a dodecanoyl-[acp] + NAD+ in the cytosol. trans dodec-2-enoyl-[acp] reductase, encoded by EC042_1414.
- a dodecanoyl-[acp] + a malonyl-[acp] + H+ -> a 3-oxotetradecanoyl-[acp] + CO2 + a soluble [acyl-carrier protein] in the cytosol. 3-oxoacyl-[acyl-carrier-protein] synthase II, encoded by (EC042_1161) or (EC042_1165) or (EC042_2564).
- a 3-oxotetradecanoyl-[acp] + NADPH + H+ -> NADP+ + a (3R)-3-hydroxytetradecanoyl-[acp] in the cytosol. 3-oxo-meristoyl-[acyl-carrier protein] reductase, encoded by EC042_1163.
- a (3R)-3-hydroxytetradecanoyl-[acp] -> a (2E)-tetradec-2-enoyl-[acp] + H2O in the cytosol. beta-hydroxydecanoyl thioester dehydrase, encoded by EC042_1039.
- a (2E)-tetradec-2-enoyl-[acp] + NADH + H+ -> a myristoyl-[acp] + NAD+ in the cytosol. trans tetradec-2-enoyl-[acp] reductase, encoded by EC042_1414.
- a myristoyl-[acp] + a malonyl-[acp] + H+ -> a 3-oxohexadecanoyl-[acp] + CO2 + a soluble [acyl-carrier protein] in the cytosol. 3-oxo-palmitoyl-[acyl-carrier protein] synthase, encoded by (EC042_1161) or (EC042_1165) or (EC042_2564).
- NADPH + a 3-oxohexadecanoyl-[acp] + H+ -> a (3R)-3-hydroxyhexadecanoyl-[acp] + NADP+ in the cytosol. 3-oxo-palmitoyl-[acyl-carrier protein] reductase, encoded by EC042_1163.
- a (3R)-3-hydroxyhexadecanoyl-[acp] -> H2O + a (2E)-hexadec-2-enoyl-[acp] in the cytosol. beta-hydroxydecanoyl thioester dehydrase, encoded by EC042_1039.
- a (2E)-hexadec-2-enoyl-[acp] + NADH + H+ -> a palmitoyl-[acp] + NAD+ in the cytosol. trans hexadecenoyl-[acp] reductase, encoded by EC042_1414.
- palmitate + CoA + ATP -> palmitoyl-CoA + diphosphate + AMP in the cytosol. acyl-CoA synthetase (long-chain-fatty-acid--CoA ligase), encoded by EC042_1970.